Organism: Bos taurus
Category: Metabolite Pathway / Metabolic
Propagated by homology from SMP0018845

Description:
A triglyceride (TG, triacylglycerol, TAG, or triacylglyceride) is an ester derived from glycerol and three fatty acids. Triglycerides are the main constituents of body fat in humans and other animals, as well as vegetable fat. They are also present in the blood to enable the bidirectional transference of adipose fat and blood glucose from the liver, and are a major component of human skin oils. (Wikipedia) De novo biosynthesis of triglycerides is also known as the phosphatidic acid pathway, and it is mainly associated with the liver and adipose tissue. All membrane-localized enzymes are coloured dark green in the image. First, dihydroxyacetone phosphate (or glycerone phosphate) from glycolysis is used by the cytosolic enzyme glycerol-3-phosphate dehydrogenase [NAD(+)] to synthesize sn-glycerol 3-phosphate. Second, the mitochondrial outer membrane enzyme glycerol-3-phosphate acyltransferase esterifies an acyl-group to the sn-1 position of sn-glycerol 3-phosphate to form 1-acyl-sn-glycerol 3-phosphate (lysophosphatidic acid or LPA). The next three steps are localized to the endoplasmic reticulum membrane. The enzyme 1-acyl-sn-glycerol-3-phosphate acyltransferase converts LPA into phosphatidic acid (1,2-diacyl-sn-glycerol 3-phosphate) by esterifying an acyl-group to the sn-2 position of the glycerol backbone. Next, magnesium-dependent phosphatidate phosphatase catalyzes the conversion of phosphatidic acid into diacylglycerol. Last, the enzyme diacylglycerol O-acyltransferase synthesizes triacylglycerol from diacylglycerol and a fatty acyl-CoA.

Proteins:
Glycerol-3-phosphate dehydrogenase [NAD(+)], cytoplasmic (GPD1, Q5EA88)

Metabolites:
cis-Vaccenoyl-CoA; Coenzyme A; DG(18:0/22:6(4Z,7Z,10Z,13Z,16Z,19Z)/0:0); Dihydroxyacetone phosphate; Docosahexaenoyl-CoA; Glycerol 3-phosphate; Hydrogen Ion; LysoPA(18:0/0:0); NAD; NADH; PA(18:0/22:6(4Z,7Z,10Z,13Z,16Z,19Z)); Phosphate; Stearoyl-CoA; TG(18:0/22:6(4Z,7Z,10Z,13Z,16Z,19Z)/18:1(11Z)); Water

Reactions among these elements:
1. Dihydroxyacetone phosphate + NADH => Glycerol 3-phosphate + NAD; enzyme: Glycerol-3-phosphate dehydrogenase [NAD(+)], cytoplasmic (GPD1)
2. Stearoyl-CoA + Glycerol 3-phosphate => Coenzyme A + LysoPA(18:0/0:0); enzyme: Glycerol-3-phosphate acyltransferase (GNPAT), glycerol-3-phosphate acyltransferase
3. LysoPA(18:0/0:0) + Docosahexaenoyl-CoA => Coenzyme A + PA(18:0/22:6(4Z,7Z,10Z,13Z,16Z,19Z)); enzyme: 1-Acyl-sn-glycerol-3-phosphate acyltransferase (AGPAT1)
4. PA(18:0/22:6(4Z,7Z,10Z,13Z,16Z,19Z)) + Water => DG(18:0/22:6(4Z,7Z,10Z,13Z,16Z,19Z)/0:0) + Phosphate; enzyme: Phosphatidate phosphatase
5. DG(18:0/22:6(4Z,7Z,10Z,13Z,16Z,19Z)/0:0) + cis-Vaccenoyl-CoA => TG(18:0/22:6(4Z,7Z,10Z,13Z,16Z,19Z)/18:1(11Z)) + Coenzyme A; enzyme: Diacylglycerol O-acyltransferase

References:
PMID 16305752, PMID 16276094, PMID 11860120, PMID 19393038, PMID 11827942, PMID 12077321

Pathway: De Novo Triacylglycerol Biosynthesis TG(18:0/22:6(4Z,7Z,10Z,13Z,16Z,19Z)/18:1(11Z)) (SMP0152532)